One subsystem of AGORA2 Salmonella enterica subsp enterica serovar Agona str 08 A 05, a genome-scale metabolic model of Salmonella enterica subsp enterica serovar Agona str 08 A 05, version 2.01: 10 reactions and 7 genes.

- N-Acetyl-D-galactosaminyl-1,4-beta-N-acetylneuraminyl-2,3-alpha-D- galactosyl-1,4-beta-D-glucosylceramide + H2O <=> N-acetylneuraminate + GA2 in the cytosol. N-Acetyl-D-galactosaminyl-(N-acetylneuraminyl)-D-galactosyl-D-glucosylceramide Hydrolase, encoded by WP_000871527.1 or SA08_RS13975.
- beta-D-Galactosyl-1,4-beta-D-glucosylceramide + N-acetylneuraminate <=> alpha-N-acetylneuraminosyl-(2->3)-beta-D-galactosyl-(1->4)-beta-D-glucosylceramide(1-) + H2O in the cytosol. (N-Acetylneuraminyl)-D-galactosyl-D-glucosylceramide hydrolase, encoded by SA08_RS13975 or WP_000871527.1.
- ceramide 1-phosphate(2-) + H2O => N-acylsphingosine + phosphate in the cytosol. Phosphatidate Phosphatase (EC 3.1.3.4), encoded by WP_000830109.1.
- N-acylsphingosine + Phosphatidylcholine => diglyceride + sphingomyelin betaine in the cytosol. Sphingomyelin Synthase (Homo Sapiens), encoded by WP_000458893.1.
- H2O + sphingomyelin betaine => choline phosphate(1-) + N-acylsphingosine + H+ in the cytosol. Sphingomyelin Phosphodiesterase (EC 3.1.4.12), encoded by WP_000589380.1 or SA08_RS27520.
- Phosphodimethylethanolamine + S-Adenosyl-L-methionine <=> S-Adenosyl-L-homocysteine + choline phosphate(1-) in the cytosol. S-Adenosyl-L-Methionine:Phosphodimethylethanolamine N-Methyltransferase (EC 2.1.1.103), encoded by WP_000138962.1.
- N-methylethanolaminium phosphate(1-) + S-Adenosyl-L-methionine <=> Phosphodimethylethanolamine + S-Adenosyl-L-homocysteine + 2 H+ in the cytosol. S-Adenosyl-L-Methionine:Methylethanolamine Phosphate N-Methyltransferase (EC 2.1.1.103), encoded by WP_000138962.1.
- H2O + sphingosine 1-phosphate(1-) => phosphate + sphingosine(1+) in the cytosol. Phosphatidate Phosphatase (EC 3.1.3.4), encoded by WP_000830109.1.
- N-acetylneuraminosyl-D-galactosyl-N-acetyl-D-galactosaminyl-(N-acetylneuraminosyl)-D-galactosyl-D-glucosylceramide dianion + H2O => N-acetylneuraminate + ganglioside GM1 in the cytosol. Sialidase, Cytosol (Neu2), encoded by WP_000871527.1 or SA08_RS13975.
- H2O + (2S,3R)-2-azaniumyl-3-hydroxyoctadecyl phosphate => phosphate + sphinganine(1+) in the cytosol. 3-Sn-Phosphatidate Phosphohydrolase Sphingolipid Metabolism (EC 3.1.3.4), encoded by WP_000830109.1.

Genes: WP_000871527.1, SA08_RS13975, WP_000830109.1, WP_000589380.1, SA08_RS27520, WP_000458893.1, WP_000138962.1

Subsystem: Sphingolipid metabolism